Sterol Metabolism in Saccharomyces cerevisiae S288C
Subsystem of Results_151012_glucose_0.25_iMM904_NADcorrected_1127_FTHFLm_YPD_g_m_n_c (tlawrence3/Tasmanian-Devil), a genome-scale metabolic model of Saccharomyces cerevisiae S288C. It holds 14 reactions and 11 genes.
The model file names no subsystems; reactions are grouped by the subsystem or pathway that their identifiers have in BiGG, VMH, KEGG or MetaCyc, so a group may be only a fragment of its pathway.

- 4 4 dimethylcholesta 8 14 24 trienol → 4 4 dimethylzymosterol in the cytosol. C 14 sterol reductase, encoded by ERG24 [YNL280C].
- 4 4 dimethylzymosterol → 4 Methylzymosterol intermediate 1 in the cytosol. C 4 sterol methyl oxidase  4 4 dimethylzymosterol, encoded by ERG25 [YGR060W].
- 4 Methylzymosterol intermediate 1 → 4 Methylzymosterol intermediate 2 + CO2 in the cytosol. C 3 sterol dehydrogenase  4 methylzymosterol (EC 5.3.3.1), encoded by ERG26 [YGL001C].
- 4 Methylzymosterol intermediate 2 → 4_methylzymosterol in the cytosol. C 3 sterol keto reductase  4 methylzymosterol (EC 1.1.1.270), encoded by ERG27 [YLR100W].
- 4_methylzymosterol → zymosterol intermediate 1 in the cytosol. C 4 sterol methyl oxidase  4 methylzymosterol, encoded by ERG25 [YGR060W].
- zymosterol intermediate 1 → CO2 + zymosterol intermediate 2 in the cytosol. C 3 sterol dehydrogenase  zymosterol (EC 5.3.3.1), encoded by ERG26 [YGL001C].
- zymosterol intermediate 2 → zymosterol in the cytosol. C 3 sterol keto reductase  zymosterol, encoded by ERG27 [YLR100W].
- S Adenosyl L methionine + zymosterol → S Adenosyl L homocysteine + Ergosta 5 7 22 24 28 tetraen 3beta ol in the cytosol. Cholestenol delta isomerase  lumped reaction (EC 5.3.3.5), no gene assigned.
- S Adenosyl L methionine + zymosterol → S Adenosyl L homocysteine + fecosterol in the cytosol. S adenosyl methionine delta 24 sterol c methyltransferase (EC 2.1.1.41), encoded by ERG6 [YML008C].
- fecosterol → episterol in the cytosol. C 8 sterol isomerase, encoded by ERG2 [YMR202W].
- episterol → ergosta 5 7 24 28 trienol in the cytosol. C 5 sterol desaturase, encoded by ERG3 [YLR056W].
- ergosta 5 7 24 28 trienol → Ergosta 5 7 22 24 28 tetraen 3beta ol in the cytosol. C 22 sterol desaturase  NADP, encoded by ERG5 [YMR015C] and NCP1 [YHR042W].
- S Squalene 2 3 epoxide → Lanosterol in the cytosol. Lanosterol synthase (EC 5.4.99.7), encoded by ERG7 [YHR072W].
- 2 Farnesyl_diphosphate → Squalene in the cytosol. Squalene synthase (EC 2.5.1.21), encoded by ERG9 [YHR190W].

Genes: ERG24, ERG5, NCP1, ERG26, ERG27, ERG25, ERG3, ERG2, ERG7, ERG6, ERG9